FSW8-bin-2_model_KBase_model (celawson87/reverseEcology): Vitamin B6 metabolism
Organism: an organism or community that the file does not name
9 reactions and 7 genes.
The model file names no subsystems; reactions are grouped by the subsystem or pathway that their identifiers have in BiGG, VMH, KEGG or MetaCyc, so a group may be only a fragment of its pathway.

reaction | equation | compartment | EC | gene rule | PMID
rxn01331_c0: D-erythrose 4-phosphate:NAD+ oxidoreductase | H2O + NAD + D-Erythrose4-phosphate => NADH + 2 H+ + 4-Phosphoerythronate | cytosol_0 | 1.2.1.72 | FSW8-bin-2.genome.CDS.1553 | -
rxn00124_c0: ATP:pyridoxal 5'-phosphotransferase | ATP + Pyridoxal <=> ADP + Pyridoxal phosphate + H+ | cytosol_0 | 2.7.1.35 | FSW8-bin-2.genome.CDS.1431 | -
rxn03446_c0: O-Phospho-4-hydroxy-L-threonine phospho-lyase (adding water) | H2O + 4-(Phosphonooxy)-threonine => Phosphate + 4-Hydroxy-L-threonine | cytosol_0 | 4.2.3.1 | FSW8-bin-2.genome.CDS.1430 | -
rxn01396_c0: ATP pyridoxine 5 phosphotransferase | ATP + Pyridoxol <=> ADP + H+ + Pyridoxine phosphate | cytosol_0 | 2.7.1.-, 2.7.1.35 | FSW8-bin-2.genome.CDS.1431 | -
rxn00209_c0: Pyridoxine 5-phosphate:oxygen oxidoreductase (deaminating) | O2 + Pyridoxine phosphate => Pyridoxal phosphate + H2O2 | cytosol_0 | 1.4.3.5 | FSW8-bin-2.genome.CDS.2614 | -
rxn01807_c0: ATP:pyridoxal 5'-phosphotransferase | ATP + PM <=> ADP + H+ + Pyridoxamine phosphate | cytosol_0 | 2.7.1.35 | FSW8-bin-2.genome.CDS.1431 | -
rxn00208_c0: Pyridoxamine-5'-phosphate:oxygen oxidoreductase (deaminating) | H2O + O2 + Pyridoxamine phosphate => NH3 + Pyridoxal phosphate + H2O2 | cytosol_0 | 1.4.3.5 | FSW8-bin-2.genome.CDS.2614 | -
rxn05144_c0: Pyridoxal 5 phosphate synthase | L-Glutamine + Glyceraldehyde3-phosphate + D-Ribulose5-phosphate => 3 H2O + Phosphate + Pyridoxal phosphate + L-Glutamate + H+ | cytosol_0 | - | ((FSW8-bin-2.genome.CDS.990)) or ((FSW8-bin-2.genome.CDS.2323)) | -
rxn03445_c0: O-Phospho-4-hydroxy-L-threonine:2-oxoglutarate aminotransferase | 2-Oxoglutarate + 4-(Phosphonooxy)-threonine <=> L-Glutamate + 2-Oxo-3-hydroxy-4-phosphobutanoate | cytosol_0 | 2.6.1.52 | FSW8-bin-2.genome.CDS.2615 | -

Genes: FSW8-bin-2.genome.CDS.1553, FSW8-bin-2.genome.CDS.2614, FSW8-bin-2.genome.CDS.1431, FSW8-bin-2.genome.CDS.1430, FSW8-bin-2.genome.CDS.990, FSW8-bin-2.genome.CDS.2323, FSW8-bin-2.genome.CDS.2615